One subsystem of AGORA 1.03 Clostridium sp. SY8519, a genome-scale metabolic model of Clostridium sp. SY8519: 26 reactions and 20 genes.

1. 4-amino-4-deoxychorismate synthase, EC 2.6.1.85
   chorismate + L-glutamine -> 4-amino-4-deoxychorismate + L-glutamate(1-)  (cytosol)
   Genes: 1042156.7.peg.1124 or 1042156.7.peg.1123 or (1042156.7.peg.1123 or 1042156.7.peg.2327)

2. 4-aminobenzoate synthase, EC 4.1.3.38
   4-amino-4-deoxychorismate -> 4-Aminobenzoate + H+ + pyruvate  (cytosol)
   Genes: 1042156.7.peg.1125

3. dihydropteroate synthase
   2-Amino-4-hydroxy-6-hydroxymethyl-7,8-dihydropteridine + 4-Aminobenzoate -> Dihydropteroate + H2O  (cytosol)
   Genes: 1042156.7.peg.997

4. dihydrofolate synthase, EC 6.3.2.12, 6.3.2.17
   ATP + Dihydropteroate + L-glutamate(1-) -> ADP + 7,8-Dihydrofolate + H+ + phosphate  (cytosol)
   Genes: (1042156.7.peg.1450 or 1042156.7.peg.276) and (1042156.7.peg.1450 or 1042156.7.peg.276)

5. dihydrofolate reductase
   7,8-Dihydrofolate + NADP+ <-> Folate + NADPH  (cytosol)
   Genes: 1042156.7.peg.1744

6. Dihydrofolate Reductase, EC 1.5.1.3
   7,8-Dihydrofolate + H+ + NADPH <-> NADP+ + 5,6,7,8-Tetrahydrofolate  (cytosol)
   Genes: 1042156.7.peg.1744

7. Folylpolyglutamate Synthetase
   ATP + 4 L-glutamate(1-) + 5,6,7,8-Tetrahydrofolate -> pentaglutamyl folate (THF) + ADP + 3 H2O + H+ + phosphate  (cytosol)
   Genes: 1042156.7.peg.1425 or 1042156.7.peg.269

8. TetrahydrofolateL-glutamate gamma-ligase (ADP-forming), EC 6.3.2.17
   ATP + L-glutamate(1-) + 5,6,7,8-Tetrahydrofolate -> ADP + H+ + phosphate + Tetrahydrofolyl-[Glu](2)  (cytosol)
   Genes: (1042156.7.peg.1450 or 1042156.7.peg.276) and (1042156.7.peg.1450 or 1042156.7.peg.276)

9. Formate-Tetrahydrofolate Ligase
   ATP + Formate + 5,6,7,8-Tetrahydrofolate -> 10-Formyltetrahydrofolate + ADP + phosphate  (cytosol)
   Genes: 1042156.7.peg.2384

10. Folylpolyglutamate Synthetase (10Fthf)
   10-Formyltetrahydrofolate + ATP + 4 L-glutamate(1-) -> 10-formyltetrahydrofolate-[Glu](5) + ADP + 3 H2O + H+ + phosphate  (cytosol)
   Genes: (1042156.7.peg.1450 or 1042156.7.peg.276) and (1042156.7.peg.1450 or 1042156.7.peg.276)

11. Methenyltetrahydrofolate Cyclohydrolase, EC 1.5.1.15, 3.5.4.9
   H2O + 5,10-Methenyltetrahydrofolate <-> 10-Formyltetrahydrofolate + H+  (cytosol)
   Genes: (1042156.7.peg.2351 and 1042156.7.peg.2351) or 1042156.7.peg.2384

12. dihydropteroate synthase, EC 2.5.1.15
   4-Aminobenzoate + 6-hydroxymethyl-dihydropterin pyrophosphate -> Dihydropteroate + Diphosphate  (cytosol)
   Genes: 1042156.7.peg.977

13. dihydropteroate synthase, EC 2.5.1.15
   2-Amino-4-hydroxy-6-hydroxymethyl-7,8-dihydropteridine diphosphate + 4-Aminobenzoate -> Dihydropteroate + Diphosphate  (cytosol)
   Genes: 1042156.7.peg.997

14. alkaline phosphatase (Dihydroneopterin), EC 3.1.3.1
   7,8-dihydroneopterin 3-triphosphate(4-) + 3 H2O -> Dihydroneopterin + 2 H+ + 3 phosphate  (cytosol)
   Genes: 1042156.7.peg.996

15. dihydroneopterin aldolase
   Dihydroneopterin -> 6-hydroxymethyl dihydropterin + glycolaldehyde  (cytosol)
   Genes: 1042156.7.peg.978

16. 6-hydroxymethyl-dihydropterin pyrophosphokinase, EC 2.7.6.3
   6-hydroxymethyl dihydropterin + ATP -> 6-hydroxymethyl-dihydropterin pyrophosphate + AMP + H+  (cytosol)
   Genes: 1042156.7.peg.978

17. Formiminotetrahydrofolate Cyclodeaminase (Ec 4.3.1.4)
   5-Formiminotetrahydrofolate + 2 H+ <-> 5,10-Methenyltetrahydrofolate + Ammonium  (cytosol)
   Genes: 1042156.7.peg.2385

18. Methylenetetrahydrofolate Dehydrogenase (NADP), EC 1.5.1.5
   5,10-Methylenetetrahydrofolate + NADP+ <-> 5,10-Methenyltetrahydrofolate + NADPH  (cytosol)
   Genes: 1042156.7.peg.2351 and 1042156.7.peg.2351

19. 5-Formethyltetrahydrofolate Cyclo-Ligase, EC 6.3.3.2
   5-formyltetrahydrofolate(2-) + ATP -> ADP + 5,10-Methenyltetrahydrofolate + phosphate  (cytosol)
   Genes: 1042156.7.peg.2440

20. 2-amino-4-hydroxy-6-hydroxymethyldihydropteridine diphosphokinase
   2-Amino-4-hydroxy-6-hydroxymethyl-7,8-dihydropteridine + ATP -> 2-Amino-4-hydroxy-6-hydroxymethyl-7,8-dihydropteridine diphosphate + AMP + H+  (cytosol)
   Genes: 1042156.7.peg.998

21. methylenetetrahydrofolate reductase NADPH2
   5-Methyltetrahydrofolate + NADP+ <-> 2 H+ + 5,10-Methylenetetrahydrofolate + NADPH  (cytosol)
   Genes: 1042156.7.peg.801

22. 5-Methyltetrahydrofolate:NAD+ Oxidoreductase / Ec:1.5.1.20
   5-Methyltetrahydrofolate + NAD+ <-> 2 H+ + 5,10-Methylenetetrahydrofolate + NADH  (cytosol)
   Genes: 1042156.7.peg.801

23. GTP 7, 8-8, 9-Dihydrolase, EC 3.5.4.16
   GTP + H2O -> Formamidopyrimidine nucleoside triphosphate  (cytosol)
   Genes: 1042156.7.peg.2569

24. Formamidopyrimidine Nucleoside Triphosphate 7, 8-8, 9-Dihydrolase, EC 3.5.4.16
   Formamidopyrimidine nucleoside triphosphate + H2O -> 2,5-Diaminopyrimidine nucleoside triphosphate + Formate + H+  (cytosol)
   Genes: 1042156.7.peg.2569

25. GTP 7, 8-8, 9-Dihydrolase, EC 3.5.4.16
   2,5-Diaminopyrimidine nucleoside triphosphate -> 2,5-Diamino-6-(5-triphosphoryl-3,4-trihydroxy-2-oxopentyl)- amino-4-oxopyrimidine  (cytosol)
   Genes: 1042156.7.peg.2569

26. 2-Amino-4-Hydroxy-6- (Erythro-1, 2, 3-Trihydroxypropyl) Dihydropteridine Triphosphate 7, 8-8, 9-Dihydrolase, EC 3.5.4.16
   7,8-dihydroneopterin 3-triphosphate(4-) + H2O -> 2,5-Diamino-6-(5-triphosphoryl-3,4-trihydroxy-2-oxopentyl)- amino-4-oxopyrimidine  (cytosol)
   Genes: 1042156.7.peg.2569

Genes: 1042156.7.peg.1125, 1042156.7.peg.1124, 1042156.7.peg.1123, 1042156.7.peg.2327, 1042156.7.peg.996, 1042156.7.peg.1744, 1042156.7.peg.1450, 1042156.7.peg.276, 1042156.7.peg.978, 1042156.7.peg.997, 1042156.7.peg.977, 1042156.7.peg.2385, 1042156.7.peg.1425, 1042156.7.peg.269, 1042156.7.peg.2440, 1042156.7.peg.2384, 1042156.7.peg.998, 1042156.7.peg.801, 1042156.7.peg.2351, 1042156.7.peg.2569

Subsystem: Folate metabolism